AGORA2 Escherichia coli 97 0007, a genome-scale metabolic model of Escherichia coli 97 0007: subsystems with one or two reactions

Zeatin biosynthesis
- ATP + Dimethylallyl diphosphate + proton <-> Isopentenyladenosine-5-triphosphate + Diphosphate in the cytosol. 2-Isopentenyl-diphosphate:ATP delta2-isopentenyltransferase, encoded by BD66_RS06620 or WP_000764731.1.
- ADP + Dimethylallyl diphosphate + proton <-> Isopnetenyladenosine-5-diphosphate + Diphosphate in the cytosol. 2-Isopentenyl-diphosphate:ADP delta2-isopentenyltransferase, encoded by WP_000764731.1 or BD66_RS06620.

Toluene degradation
- (Hydroxymethylphenyl)succinyl-CoA + Nicotinamide adenine dinucleotide <-> Benzoylsuccinyl-CoA + proton + Nicotinamide adenine dinucleotide - reduced in the cytosol. (3S)-3-Hydroxyacyl-CoA:NAD+ oxidoreductase, encoded by BD66_RS10770 or BD66_RS03000.
- 4-Methylmuconolactone <-> 3-Methylmuconolactone in the cytosol. 4-Carboxymethyl-4-methylbut-2-en-1,4-olide methylmutase, encoded by WP_001295318.1.

Carbon fixation pathways in prokaryotes
- 3-hydroxypropanoyl-CoA(4-) <-> Water + acryloyl-CoA(4-) in the cytosol. 3-Hydroxypropionyl-CoA hydro-lyase, encoded by (BD66_RS10770 or BD66_RS03000) or (WP_001069467.1 or BD66_RS13285).

Glycine, serine and threonine metabolism
- 2-Aminobut-2-enoate + Water <-> 2-Oxobutanoate + Ammonium in the cytosol. 2-Aminobut-2-enoate aminohydrolase (spontaneous), encoded by BD66_RS12850.

Atrazine degradation
- Biuret + Water <-> Allophanate + Ammonium in the cytosol. biuret amidohydrolase, encoded by BD66_RS06170 or WP_000114984.1.
- Biuret + Water + proton <-> Carbon dioxide + Ammonium + Urea in the cytosol. Biuret amidohydrolase, encoded by BD66_RS06170 or WP_000114984.1.

Transport, extracellular
- Benzamide [extracellular space] <-> Benzamide [periplasm]. Benzamide diffusion extracellular to periplasm, no gene assigned.

C5-branched dibasic acid metabolism
- (3S)-Citryl-CoA <-> Acetyl-CoA + proton + Oxaloacetate in the cytosol. (3S)-citryl-CoA oxaloacetate-lyase (acetyl-CoA-forming), encoded by WP_000478717.1 or BD66_RS16740.

Oxidative phosphorylation
- 2 Ferrocytochrome C + Hydrogen peroxide + 2 proton -> 2 Ferricytochrome c + 2 Water in the cytosol. Cytochrome c peroxidase (EC 1.11.1.5), encoded by WP_000784815.1.
- Water + Diphosphate -> proton + 2 hydrogenphosphate in the cytosol. Inorganic Diphosphatase (EC 3.6.1.1), encoded by WP_000055075.1 or BD66_RS01110.

Steroid metabolism
- 25(S)-trihydroxycoprostanoyl-CoA + Nicotinamide adenine dinucleotide <-> 3a,7a-Dihydroxy-5b-24-oxocholestanoyl-CoA + proton + Nicotinamide adenine dinucleotide - reduced in the cytosol. 3alpha,7alpha,24-trihydroxy-5beta-cholestanoyl-CoA oxidoreductase (NAD), encoded by BD66_RS10770 or BD66_RS03000.
- 11-deoxycorticosterone <-> 20-Hydroxy-3-oxopregn-4-en-21-al in the cytosol. 11-Deoxycorticosterone ketol-isomerase, encoded by WP_001033899.1 or BD66_RS08585.

Biosynthesis of siderophore group nonribosomal peptides
- Water + Isochorismate -> 2,3-Dihydro-2,3-dihydroxybenzoate + Pyruvate in the cytosol. isochorismatase (EC 3.3.2.1), encoded by BD66_RS20010 or WP_000891621.1.
- 2,3-Dihydro-2,3-dihydroxybenzoate + Nicotinamide adenine dinucleotide <-> 2,3-Dihydroxybenzoate + proton + Nicotinamide adenine dinucleotide - reduced in the cytosol. 2,3-dihydro-2,3-dihydroxybenzoate dehydrogenase (EC 1.3.1.28), encoded by BD66_RS20005.

Polyketide sugar unit biosynthesis
- CDP-4-dehydro-3-6-dideoxy-D-glucose + Water + Nicotinamide adenine dinucleotide <-> CDP-4-dehydro-6-deoxy-D-glucose + proton + Nicotinamide adenine dinucleotide - reduced in the cytosol. CDP-4-dehydro-3,6-dideoxy-D-glucose:NAD+ 3-oxydoreductase, encoded by WP_000667043.1 or WP_000643341.1.
- CDP-4-dehydro-3-6-dideoxy-D-glucose + Water + Nicotinamide adenine dinucleotide phosphate <-> CDP-4-dehydro-6-deoxy-D-glucose + proton + Nicotinamide adenine dinucleotide phosphate - reduced in the cytosol. CDP-4-dehydro-3,6-dideoxy-D-glucose:NADP+ 3-oxydoreductase, encoded by WP_000667043.1 or WP_000643341.1.

Nicotine degradation
- 2,3-Dimethylmalate <-> Propionate + Pyruvate in the cytosol. 2,3-Dimethylmalate pyruvate-lyase, encoded by WP_000640002.1.

Diterpenoid biosynthesis
- 2-Oxoglutarate + Gibberellin A9 + O2 <-> Carbon dioxide + Gibberellin A4 + Succinate in the cytosol. (Gibberellin-9),2-oxoglutarate:oxygen oxidoreductase (3beta-hydroxylating), encoded by WP_000004024.1.
- 2-Oxoglutarate + Gibberellin 20 + O2 -> Carbon dioxide + Gibberellin 1 + Succinate in the cytosol. (Gibberellin-20),2-oxoglutarate:oxygen oxidoreductase (3beta-hydroxylating), encoded by WP_000004024.1.

Heparan sulfate degradation
- Water + Lactulose -> D-Fructose + D-Galactose in the cytosol. B-galactosidase (Lactulose), encoded by 1005420.3.3594_12.peg or 1005420.3.530_12.peg.

tRNA Charging
- L-Glutamyl-tRNA(Glu) + proton + Nicotinamide adenine dinucleotide phosphate - reduced -> L-Glutamate 1-semialdehyde + Nicotinamide adenine dinucleotide phosphate + tRNA (Glu) in the cytosol. glutamyl-tRNA reductase (EC 1.2.1.70), encoded by BD66_RS16115 or WP_001299679.1.
- ATP + L-glutamate + tRNA (Glu) -> AMP + L-Glutamyl-tRNA(Glu) + Diphosphate in the cytosol. Glutamyl-tRNA synthetase (EC 6.1.1.17), encoded by BD66_RS10380.

Glycosphingolipid metabolism
- gibberellin A1(1-) + Water -> GA2 + D-Galactose in the cytosol. Beta-Galactosidase (EC 3.2.1.23), encoded by WP_000177948.1 or BD66_RS21100.

Arachidonic acid metabolism
- 5(S)-HPETE(1-) + 2 Reduced glutathione -> 5(S)-HETE + Oxidized glutathione + Water in the cytosol. Glutathione Peroxidase (EC 1.11.1.9), encoded by BD66_RS14000 or WP_001154193.1.

Bile acid synthesis
- 3a,7a-Dihydroxy-5b-24-oxocholestanoyl-CoA + Coenzyme A -> chenodeoxycholoyl coenzyme a + Propanoyl-CoA in the cytosol. Propanoyl Coenzyme A C-Acyltransferase cytosolic, encoded by BD66_RS21110 or WP_001301800.1.
- Nicotinamide adenine dinucleotide + 5beta-cholestane-3alpha,7alpha,26-triol <-> proton + Nicotinamide adenine dinucleotide - reduced + 3alpha,7alpha-dihydroxy-5beta-cholestan-26-al in the cytosol. Alcohol Dehydrogenase Bile Acid Biosynthesis, encoded by BD66_RS04830 or BD66_RS00955 or BD66_RS21185 or BD66_RS15970 or BD66_RS04385.

Histone phosphorylation
- Protein serine <-> [Protein]-D-serine in the cytosol. [Protein]-L-serine epimerase, encoded by BD66_RS0126310 or WP_000201819.1.
- ATP + Protein histidine -> ADP + proton + Protein N-pros-phosphohistidine in the cytosol. ATP:protein-L-histidine N(pi)-phosphotransferase, encoded by BD66_RS10980 or BD66_RS06995 or WP_000095707.1.

Limonene and pinene degradation
- cis-2-Methyl-5-isopropylhexa-2,5-dienal + Water + Nicotinamide adenine dinucleotide <-> cis-2-Methyl-5-isopropylhexa-2,5-dienoic acid + 2 proton + Nicotinamide adenine dinucleotide - reduced in the cytosol. cis-2-Methyl-5-isopropylhexa-2,5-dienal dehydrogenase, encoded by BD66_RS05545 or WP_000799956.1.
- Water + Nicotinamide adenine dinucleotide + trans-2-Methyl-5-isopropylhexa-2,5-dienal <-> 2 proton + Nicotinamide adenine dinucleotide - reduced + trans-2-Methyl-5-isopropylhexa-2,5-dienoic acid in the cytosol. trans-2-Methyl-5-isopropylhexa-2,5-dienal dehydrogenase, encoded by BD66_RS05545 or WP_000799956.1.

Naphthalene degradation
- 2-Methylnaphthalene + Fumarate -> Naphthyl-2-methyl-succinic acid in the cytosol. Spore photoproduct lyase (EC 4.1.99.-), encoded by WP_001076997.1.
- Naphthyl-2-methyl-succinic acid + Succinyl-CoA <-> Naphthyl-2-methyl-succinyl-CoA + Succinate in the cytosol. Acetyl-CoA:acetoacetyl-CoA transferase, alpha subunit (EC 2.8.3.8) (EC 2.8.3.-), encoded by BD66_RS14090 and BD66_RS14090.

D-Arginine and D-ornithine metabolism
- Ornithine <-> D-ornithinium(1+) in the cytosol. Ornithine racemase, encoded by BD66_RS10770 or BD66_RS03000.

Cyanoamino acid metabolism
- (Z)-Phenylacetaldehyde oxime <-> Benzyl cyanide + Water in the cytosol. (Z)-phenylacetaldehyde-oxime hydro-lyase, encoded by BD66_RS16245 or BD66_RS01980.

CoA catabolism
- Water + pantetheine -> cysteaminium + (R)-Pantothenate in the cytosol. (R)-Pantetheine Amidohydrolase (EC 3.5.1.92), encoded by WP_000368529.1 or BD66_RS13840.
- N-[(R)-pantothenoyl]-L-cysteinate + ATP <-> N-((R)-4-Phosphopantothenoyl)-L-cysteine + ADP + proton in the cytosol. ATP:Pantothenate 4-Phosphotransferase (EC 2.7.1.33), encoded by BD66_RS02375.

Lipoate metabolism
- ATP + Lipoate <-> lipoyl-AMP(1-) + Diphosphate in the cytosol. RE1944 (EC 2.3.1.65), encoded by BD66_RS00435.

Isoquinoline alkaloid biosynthesis
- 1,2-Dehydroreticulinium + Nicotinamide adenine dinucleotide phosphate - reduced <-> Nicotinamide adenine dinucleotide phosphate + (R)-Reticuline in the cytosol. (R)-reticuline:NADP+ oxidoreductase, encoded by WP_001143832.1 or BD66_RS04990.
- S-Adenosyl-L-methionine + Phospholipid olefinic fatty acid <-> S-Adenosyl-L-homocysteine + proton + Phospholipid methylene fatty acid in the cytosol. S-Adenosyl-L-methionine:unsaturated-phospholipid methyltransferase, encoded by BD66_RS03055.

Carbon fixation in photosynthetic organisms
- Water + Sedoheptulose 1,7-bisphosphate -> hydrogenphosphate + Sedoheptulose 7-phosphate in the cytosol. Sedoheptulose 1,7-bisphosphate 1-phosphohydrolase, encoded by BD66_RS17300.